Lactobacillus reuteri strain 105c (Tjmoutinho/Lactobacillus): Pyrimidine metabolism
Organism: Limosilactobacillus reuteri
48 reactions and 37 genes.
The model file names no subsystems; reactions are grouped by the subsystem or pathway that their identifiers have in BiGG, VMH, KEGG or MetaCyc, so a group may be only a fragment of its pathway.

- ATP + CMP + H+ <=> ADP + CDP in the cytosol. ATP:CMP phosphotransferase (EC 2.7.4.14, 2.7.4.25), encoded by 1598_._342_._peg_._38.
- CDP + trdrd => H2O + dCDP + trdox in the cytosol. 2'-Deoxycytidine diphosphate:oxidized-thioredoxin 2'-oxidoreductase (EC 1.17.4.1), encoded by 1598_._342_._peg_._1003 and 1598_._342_._peg_._1004 and 1598_._342_._peg_._802.
- ATP + dCDP <=> ADP + dCTP in the cytosol. ATP:dCDP phosphotransferase (EC 2.7.4.6), encoded by 1598_._342_._peg_._1147.
- ATP + H+ + dCMP <=> ADP + dCDP in the cytosol. ATP:dCMP phosphotransferase (EC 2.7.4.14, 2.7.4.25), encoded by 1598_._342_._peg_._38.
- NADPH + H+ + trdox <=> NADP + trdrd in the cytosol. NADPH:oxidized-thioredoxin oxidoreductase (EC 1.6.4.5, 1.8.1.9), encoded by 1598_._342_._peg_._1059 or 1598_._342_._peg_._756.
- CTP + trdrd => H2O + dCTP + trdox in the cytosol. 2'-Deoxyuridine 5'-triphosphate:oxydized-thioredoxin 2'-oxidoreductase (EC 1.17.4.2), encoded by 1598_._342_._peg_._687.
- UTP + trdrd => H2O + dUTP + trdox in the cytosol. 2'-Deoxyuridine 5'-triphosphate:oxydized-thioredoxin 2'-oxidoreductase (EC 1.17.4.2), encoded by 1598_._342_._peg_._687.
- ATP + dUDP <=> ADP + dUTP in the cytosol. ATP:dUDP phosphotransferase (EC 2.7.4.6), encoded by 1598_._342_._peg_._1147.
- H2O + dUTP => PPi + 2 H+ + dUMP in the cytosol. dUTP nucleotidohydrolase (EC 3.6.1.19, 3.6.1.23), encoded by 1598_._342_._peg_._86.
- ATP + Deoxyuridine <=> ADP + H+ + dUMP in the cytosol. ATP:deoxyuridine 5'-phosphotransferase (EC 2.7.1.21), encoded by 1598_._342_._peg_._231.
- ATP + H+ + dUMP <=> ADP + dUDP in the cytosol. ATP:dUMP phosphotransferase (EC 2.7.4.4, 2.7.4.9), encoded by 1598_._342_._peg_._1578 or 1598_._342_._peg_._741.
- H2O + dUMP => Phosphate + Deoxyuridine in the cytosol. 2'-Deoxyuridine 5'-monophosphate phosphohydrolase (EC 3.1.3.5), encoded by 1598_._342_._peg_._496.
- Phosphate + Deoxyuridine <=> Uracil + deoxyribose-1-phosphate in the cytosol. deoxyuridine:orthophosphate 2-deoxy-D-ribosyltransferase (EC 2.4.2.1, 2.4.2.23, 2.4.2.3), encoded by 1598_._342_._peg_._647 or 1598_._342_._peg_._648.
- Uracil + ribose-5-phosphate => H2O + Pseudouridine 5'-phosphate in the cytosol. uracil hydro-lyase (adding D-ribose 5-phosphate;pseudouridine-5'-phosphate-forming) (EC 3.2.-.-, 4.2.1.70), encoded by 1598_._342_._peg_._2063 and 1598_._342_._peg_._33.
- Uracil + PRPP => PPi + H+ + UMP in the cytosol. UMP:diphosphate phospho-alpha-D-ribosyltransferase (EC 2.4.2.9), encoded by 1598_._342_._peg_._1741 and 1598_._342_._peg_._226.
- H2O + UMP => Phosphate + Uridine in the cytosol. Uridine 5'-monophosphate phosphohydrolase (EC 3.1.3.5), encoded by 1598_._342_._peg_._496.
- Phosphate + Uridine <=> Uracil + Ribose 1-phosphate in the cytosol. Uridine:phosphate alpha-D-ribosyltransferase (EC 2.4.2.2, 2.4.2.3), encoded by 1598_._342_._peg_._648.
- Phosphate + Cytidine <=> Cytosine + Ribose 1-phosphate in the cytosol. Cytidine:orthophosphate alpha-D-ribosyltransferase (EC 2.4.2.2), encoded by 1598_._342_._peg_._648.
- H2O + H+ + Cytosine => NH3 + Uracil in the cytosol. Cytosine aminohydrolase (EC 3.5.4.1), encoded by 1598_._342_._peg_._1202.
- GTP + Uridine <=> GDP + H+ + UMP in the cytosol. GTP:uridine 5'-phosphotransferase (EC 2.7.1.48), encoded by 1598_._342_._peg_._2185.
- ATP + H+ + UMP <=> ADP + UDP in the cytosol. ATP:UMP phosphotransferase (EC 2.7.4.14, 2.7.4.22, 2.7.4.4), encoded by 1598_._342_._peg_._1474 or (1598_._342_._peg_._1578 or 1598_._342_._peg_._741).
- ATP + Uridine <=> ADP + H+ + UMP in the cytosol. ATP:uridine 5'-phosphotransferase (EC 2.7.1.48), encoded by 1598_._342_._peg_._2185.
- ITP + Uridine <=> H+ + IDP + UMP in the cytosol. ITP:uridine 5'-phosphotransferase (EC 2.7.1.48), encoded by 1598_._342_._peg_._2185.
- ITP + Cytidine <=> CMP + H+ + IDP in the cytosol. ITP:cytidine 5'-phosphotransferase (EC 2.7.1.48), encoded by 1598_._342_._peg_._38.
- 5-10-Methylenetetrahydrofolate + dUMP => dTMP + Dihydrofolate in the cytosol. 5,10-Methylenetetrahydrofolate:dUMP C-methyltransferase (EC 2.1.1.45), encoded by 1598_._342_._peg_._45.
- H2O + dTMP => Phosphate + Thymidine in the cytosol. Thymidylate 5'-phosphohydrolase (EC 3.1.3.35, 3.1.3.5), encoded by 1598_._342_._peg_._496.
- ATP + Thymidine <=> ADP + H+ + dTMP in the cytosol. ATP:thymidine 5'-phosphotransferase (EC 2.7.1.21), encoded by 1598_._342_._peg_._231.
- ATP + H+ + dTMP <=> ADP + dTDP in the cytosol. ATP:dTMP phosphotransferase (EC 2.7.4.12, 2.7.4.13, 2.7.4.9), encoded by 1598_._342_._peg_._1011.
- ATP + dTDP <=> ADP + TTP in the cytosol. ATP:dTDP phosphotransferase (EC 2.7.4.6), encoded by 1598_._342_._peg_._1147.
- UDP + trdrd => H2O + dUDP + trdox in the cytosol. 2'-Deoxyuridine 5'-diphosphate:oxidized-thioredoxin 2'-oxidoreductase (EC 1.17.4.1), encoded by 1598_._342_._peg_._1003 and 1598_._342_._peg_._1004 and 1598_._342_._peg_._802.
- ATP + CDP <=> ADP + CTP in the cytosol. ATP:CDP phosphotransferase (EC 2.7.4.6), encoded by 1598_._342_._peg_._1147.
- ATP + NH3 + UTP <=> ADP + Phosphate + CTP + 2 H+ in the cytosol. UTP:ammonia ligase(ADP-forming) (EC 6.3.4.2), encoded by 1598_._342_._peg_._1174 or 1598_._342_._peg_._8.
- H2O + dCMP => Phosphate + Deoxycytidine in the cytosol. 2'-Deoxycytidine 5'-monophosphate phosphohydrolase (EC 3.1.3.-, 3.1.3.5), encoded by 1598_._342_._peg_._496.
- H2O + H+ + Deoxycytidine => NH3 + Deoxyuridine in the cytosol. Deoxycytidine aminohydrolase (EC 3.5.4.14, 3.5.4.5), encoded by 1598_._342_._peg_._1586 or 1598_._342_._peg_._712 or 1598_._342_._peg_._713.
- H2O + H+ + dCMP => NH3 + dUMP in the cytosol. dCMP aminohydrolase (EC 3.5.4.12), encoded by 1598_._342_._peg_._1983.
- PRPP + Orotate => PPi + H+ + Orotidylic acid in the cytosol. Orotidine-5'-phosphate:diphosphate phospho-alpha-D-ribosyl-transferase (EC 2.4.2.10), encoded by 1598_._342_._peg_._634 or 1598_._342_._peg_._614.
- H+ + Orotidylic acid => CO2 + UMP in the cytosol. orotidine-5'-phosphate carboxy-lyase (UMP-forming) (EC 4.1.1.23), encoded by 1598_._342_._peg_._635.
- H2O + S-Dihydroorotate <=> H+ + N-Carbamoyl-L-aspartate in the cytosol. (S)-Dihydroorotate amidohydrolase (EC 3.5.2.3), encoded by 1598_._342_._peg_._637.
- H2O + CMP => Phosphate + Cytidine in the cytosol. Cytidine-5'-monophosphate phosphohydrolase (EC 3.1.3.5, 3.1.3.91), encoded by 1598_._342_._peg_._496.
- GTP + Cytidine <=> GDP + CMP + H+ in the cytosol. GTP:cytidine 5'-phosphotransferase (EC 2.7.1.-, 2.7.1.48), encoded by 1598_._342_._peg_._2185.
- ATP + Cytidine <=> ADP + CMP + H+ in the cytosol. ATP:cytidine 5'-phosphotransferase (EC 2.7.1.-, 2.7.1.213, 2.7.1.48), encoded by 1598_._342_._peg_._2185.
- UTP + Cytidine <=> UDP + CMP + H+ in the cytosol. UTP:cytidine 5'-phosphotransferase (EC 2.7.1.48), encoded by 1598_._342_._peg_._2185.
- H2O + H+ + Cytidine => NH3 + Uridine in the cytosol. Cytidine aminohydrolase (EC 3.5.4.5), encoded by 1598_._342_._peg_._1586 or 1598_._342_._peg_._712 or 1598_._342_._peg_._713.
- H2O + H+ + 5-Methylcytosine => NH3 + Thymine in the cytosol. 5-Methylcytosine aminohydrolase (EC 3.5.4.1), encoded by 1598_._342_._peg_._1202.
- H2O + 2 ATP + L-Glutamine + H2CO3 => 2 ADP + Phosphate + L-Glutamate + 2 H+ + Carbamoylphosphate in the cytosol. hydrogen-carbonate:L-glutamine amido-ligase (ADP-forming, carbamate-phosphorylating) (EC 6.3.5.5), encoded by 1598_._342_._peg_._2061 and 1598_._342_._peg_._2062.
- L-Aspartate + Carbamoylphosphate => Phosphate + H+ + N-Carbamoyl-L-aspartate in the cytosol. Carbamoyl-phosphate:L-aspartate carbamoyltransferase (EC 2.1.3.2), encoded by 1598_._342_._peg_._638.
- ATP + UDP <=> ADP + UTP in the cytosol. ATP:UDP phosphotransferase (EC 2.7.4.6), encoded by 1598_._342_._peg_._1147.
- H2O + ATP + L-Glutamine + UTP => ADP + Phosphate + L-Glutamate + CTP + 2 H+ in the cytosol. UTP:L-glutamine amido-ligase (ADP-forming) (EC 6.3.4.2), encoded by 1598_._342_._peg_._1174 or 1598_._342_._peg_._8.